One subsystem of AGORA2 Streptococcus agalactiae MRI Z1 012, a genome-scale metabolic model of Streptococcus agalactiae MRI Z1 012, version 2.01: 14 reactions and 17 genes.

1. 5aizc decarboxylase, EC 4.1.1.21
   5-amino-1-(5-phospho-D-ribosyl)imidazole-4-carboxylate + H+ -> 5-amino-1-(5-phospho-D-ribosyl)imidazole + CO2  (cytosol)
   Genes: (SAG0139_RS119055 and SAG0139_RS119050) or SAG0139_RS119050 or SAG0139_RS119055

2. 5-Hydroxyisourate amidohydrolase
   5-Hydroxyisourate + H2O <-> 5-Hydroxy-2-oxo-4-ureido-2,5-dihydro-1H-imidazole-5-carboxylate + H+  (cytosol)
   Genes: SAG0139_RS115175 or QOR44_RS05240 [WP_000275472.1]

3. Adenosine Deaminase, EC 3.5.4.4
   Adenosine + H2O + H+ -> Inosine + Ammonium  (cytosol)
   Genes: SAG0139_RS113830 or WP_000189639.1

4. Purine-Nucleoside Phosphorylase (Inosine), EC 2.4.2.1, 2.4.2.15
   Inosine + phosphate <-> Hypoxanthine + alpha-D-Ribose 1-phosphate  (cytosol)
   Genes: (SAG0139_RS117085 or SAG0139_RS117075) or (WP_000173380.1 or deoD [WP_000022113.1] or WP_001866071.1)

5. Purine-Nucleoside Phosphorylase (Deoxyinosine), EC 2.4.2.1, 2.4.2.4
   Deoxyinosine + phosphate <-> 2-Deoxy-D-ribose 1-phosphate + Hypoxanthine  (cytosol)
   Genes: (SAG0139_RS117075 or SAG0139_RS117085) or (WP_000173380.1 or deoD [WP_000022113.1] or WP_001866071.1)

6. Purine-Nucleoside Phosphorylase (Deoxyadenosine), EC 2.4.2.1
   2-deoxyadenosine + phosphate <-> 2-Deoxy-D-ribose 1-phosphate + Adenine  (cytosol)
   Genes: (SAG0139_RS117075 or SAG0139_RS117085) or (WP_001866071.1 or WP_000173380.1 or deoD [WP_000022113.1])

7. Purine-Nucleoside Phosphorylase (Deoxyguanosine), EC 2.4.2.1, 2.4.2.4
   Deoxyguanosine + phosphate <-> 2-Deoxy-D-ribose 1-phosphate + Guanine  (cytosol)
   Genes: (SAG0139_RS117085 or SAG0139_RS117075) or (WP_000173380.1 or deoD [WP_000022113.1] or WP_001866071.1)

8. Guanine Deaminase, EC 3.5.4.3
   Guanine + H2O + H+ -> Ammonium + Xanthine  (cytosol)
   Genes: SAG0139_RS113830 or WP_000189639.1

9. Xanthine hydrolysis
   H2O + Xanthine <-> 5-Ureido-4-imidazole carboxylate + H+  (cytosol)
   Genes: SAG0139_RS111635

10. xanthine phosphoribosyltransferase, EC 2.4.2.22, 2.4.2.8
   5-Phospho-alpha-D-ribose 1-diphosphate + Xanthine -> Diphosphate + Xanthosine 5-phosphate  (cytosol)
   Genes: (hpt [WP_000892188.1] or SAG0139_RS116370) or (SAG0139_RS114995 or QOR44_RS05425 [WP_000770389.1])

11. Purine-Nucleoside Phosphorylase (Guanosine), EC 2.4.2.1, 2.4.2.15
   Guanosine + phosphate <-> Guanine + alpha-D-Ribose 1-phosphate  (cytosol)
   Genes: (SAG0139_RS117075 or SAG0139_RS117085) or (WP_001866071.1 or WP_000173380.1 or deoD [WP_000022113.1])

12. Purine nucleoside:orthophosphate ribosyltransferase
   Nebularine + phosphate <-> Purine + alpha-D-Ribose 1-phosphate  (cytosol)
   Genes: WP_000173380.1 or deoD [WP_000022113.1] or WP_001866071.1

13. N-Formiminoglycine hydroxylase
   N-Formimidoylglycine <-> 4-Imidazolone + H2O + H+  (cytosol)
   Genes: SAG0139_RS111635

14. 5-Nucleotidase (IMP), EC 3.1.3.5, 3.1.3.99
   H2O + IMP -> Inosine + phosphate  (cytosol)
   Genes: SAG0139_RS120590

Genes: SAG0139_RS119055, SAG0139_RS119050, SAG0139_RS115175, QOR44_RS05240, SAG0139_RS113830, WP_000189639.1, SAG0139_RS111635, SAG0139_RS120590, WP_000173380.1, deoD, WP_001866071.1, SAG0139_RS117075, SAG0139_RS117085, hpt, SAG0139_RS116370, SAG0139_RS114995, QOR44_RS05425

Subsystem: Purine catabolism